2-Oxocarboxylic acid metabolism - Arachidicoccus ginsenosidimutans
KEGG pathway arb01210
Organism: Arachidicoccus ginsenosidimutans (Prokaryotes > Bacteria > Bacteroidota > Arachidicoccus)
Derived from the reference map by orthology, which does not show that the pathway is active here.
Only part of this genome's gene assignments is listed here.
Class: Pathway map

[Valine/isoleucine biosynthesis, pyruvate => valine / 2-oxobutanoate => isoleucine (module M00019, complete in this genome)]
1) Pyruvate => (S)-2-Acetolactate. (S)-2-Acetolactate + CO2 <=> 2 Pyruvate (R00226, EC 2.2.1.6). Catalysed by acetolactate synthase I/II/III large subunit: A9P82_04705; acetolactate synthase I/III small subunit: A9P82_04710.
2) (S)-2-Acetolactate <=> 3-Hydroxy-3-methyl-2-oxobutanoic acid (R05071, EC 1.1.1.86). Catalysed by ketol-acid reductoisomerase: A9P82_04720.
3) 3-Hydroxy-3-methyl-2-oxobutanoic acid => (R)-2,3-Dihydroxy-3-methylbutanoate. (R)-2,3-Dihydroxy-3-methylbutanoate + NADP+ <=> 3-Hydroxy-3-methyl-2-oxobutanoic acid + NADPH + H+ (R04440, EC 1.1.1.86). Catalysed by ketol-acid reductoisomerase: A9P82_04720.
Alternative to steps 2-3: (S)-2-Acetolactate => (R)-2,3-Dihydroxy-3-methylbutanoate. (R)-2,3-Dihydroxy-3-methylbutanoate + NADP+ <=> (S)-2-Acetolactate + NADPH + H+ (R04439, EC 1.1.1.86). Catalysed by ketol-acid reductoisomerase: A9P82_04720.
4) (R)-2,3-Dihydroxy-3-methylbutanoate => 3-Methyl-2-oxobutanoic acid. (R)-2,3-Dihydroxy-3-methylbutanoate <=> 3-Methyl-2-oxobutanoic acid + H2O (R04441, EC 4.2.1.9). Catalysed by dihydroxy-acid dehydratase: A9P82_04690.
5) 3-Methyl-2-oxobutanoic acid <=> L-Valine. L-Valine + 2-Oxoglutarate <=> 3-Methyl-2-oxobutanoic acid + L-Glutamate (R01214, EC 2.6.1.42). Catalysed by branched-chain amino acid aminotransferase: A9P82_06795.
6) New starting compound: 2-Oxobutanoate => (S)-2-Aceto-2-hydroxybutanoate. Pyruvate + 2-Oxobutanoate <=> (S)-2-Aceto-2-hydroxybutanoate + CO2 (R08648, EC 2.2.1.6). Catalysed by acetolactate synthase I/II/III large subunit: A9P82_04705; acetolactate synthase I/III small subunit: A9P82_04710.
7) (S)-2-Aceto-2-hydroxybutanoate <=> (R)-3-Hydroxy-3-methyl-2-oxopentanoate (R05069, EC 1.1.1.86). Catalysed by ketol-acid reductoisomerase: A9P82_04720.
8) (R)-3-Hydroxy-3-methyl-2-oxopentanoate => (R)-2,3-Dihydroxy-3-methylpentanoate. (R)-2,3-Dihydroxy-3-methylpentanoate + NADP+ <=> (R)-3-Hydroxy-3-methyl-2-oxopentanoate + NADPH + H+ (R05068, EC 1.1.1.86). Catalysed by ketol-acid reductoisomerase: A9P82_04720.
9) (R)-2,3-Dihydroxy-3-methylpentanoate => (S)-3-Methyl-2-oxopentanoic acid. (R)-2,3-Dihydroxy-3-methylpentanoate <=> (S)-3-Methyl-2-oxopentanoic acid + H2O (R05070, EC 4.2.1.9). Catalysed by dihydroxy-acid dehydratase: A9P82_04690.
10) (S)-3-Methyl-2-oxopentanoic acid <=> L-Isoleucine. L-Isoleucine + 2-Oxoglutarate <=> (S)-3-Methyl-2-oxopentanoic acid + L-Glutamate (R02199, EC 2.6.1.42). Catalysed by branched-chain amino acid aminotransferase: A9P82_06795.

[Citrate cycle, first carbon oxidation, oxaloacetate => 2-oxoglutarate (module M00010, complete in this genome)]
1) Oxaloacetate + Acetyl-CoA => Citrate. Citrate + CoA <=> Acetyl-CoA + H2O + Oxaloacetate (R00351, EC 2.3.3.1). Catalysed by citrate synthase: A9P82_09155.
2) Citrate => Isocitrate. Citrate <=> cis-Aconitate + H2O (R01325, EC 4.2.1.3). Catalysed by aconitate hydratase A / 2-methylisocitrate dehydratase: A9P82_00505. Then: Isocitrate <=> cis-Aconitate + H2O (R01900, EC 4.2.1.3). Catalysed by aconitate hydratase A / 2-methylisocitrate dehydratase: A9P82_00505. Alternatively: Citrate <=> Isocitrate (R01324, EC 4.2.1.3). Catalysed by aconitate hydratase A / 2-methylisocitrate dehydratase: A9P82_00505.
3) Isocitrate => 2-Oxoglutarate. Isocitrate + NADP+ <=> Oxalosuccinate + NADPH + H+ (R01899, EC 1.1.1.42). Catalysed by isocitrate dehydrogenase: A9P82_06280. Then: Oxalosuccinate <=> 2-Oxoglutarate + CO2 (R00268, EC 1.1.1.42). Catalysed by isocitrate dehydrogenase: A9P82_06280. Alternatively: Isocitrate + NADP+ <=> 2-Oxoglutarate + CO2 + NADPH + H+ (R00267, EC 1.1.1.42). Catalysed by isocitrate dehydrogenase: A9P82_06280.

[Leucine biosynthesis, 2-oxoisovalerate => 2-oxoisocaproate (module M00432, complete in this genome)]
1) 3-Methyl-2-oxobutanoic acid + Acetyl-CoA => alpha-Isopropylmalate. alpha-Isopropylmalate + CoA <=> Acetyl-CoA + 3-Methyl-2-oxobutanoic acid + H2O (R01213, EC 2.3.3.13). Catalysed by 2-isopropylmalate synthase: A9P82_04650.
2) alpha-Isopropylmalate => (2R,3S)-3-Isopropylmalate. alpha-Isopropylmalate <=> 2-Isopropylmaleate + H2O (R03968, EC 4.2.1.33). Catalysed by 3-isopropylmalate/(R)-2-methylmalate dehydratase large subunit: A9P82_04655; 3-isopropylmalate/(R)-2-methylmalate dehydratase small subunit: A9P82_04670. Then: (2R,3S)-3-Isopropylmalate <=> 2-Isopropylmaleate + H2O (R04001, EC 4.2.1.33). Catalysed by 3-isopropylmalate/(R)-2-methylmalate dehydratase large subunit: A9P82_04655; 3-isopropylmalate/(R)-2-methylmalate dehydratase small subunit: A9P82_04670.
3) (2R,3S)-3-Isopropylmalate => 4-Methyl-2-oxopentanoate. (2R,3S)-3-Isopropylmalate + NAD+ <=> (2S)-2-Isopropyl-3-oxosuccinate + NADH + H+ (R04426, EC 1.1.1.85). Catalysed by 3-isopropylmalate dehydrogenase: A9P82_04685. Then: 4-Methyl-2-oxopentanoate + CO2 <=> (2S)-2-Isopropyl-3-oxosuccinate (R01652). Non-enzymatic.

[Ornithine biosynthesis, glutamate => ornithine (module M00028, partly present)]
1) L-Glutamate => N-Acetyl-L-glutamate. Reaction R00259.
2) N-Acetyl-L-glutamate => N-Acetyl-L-glutamate 5-phosphate. ATP + N-Acetyl-L-glutamate <=> ADP + N-Acetyl-L-glutamate 5-phosphate (R02649, EC 2.7.2.8). Catalysed by acetylglutamate kinase: A9P82_07485.
3) N-Acetyl-L-glutamate 5-phosphate => N-Acetyl-L-glutamate 5-semialdehyde. N-Acetyl-L-glutamate 5-semialdehyde + Orthophosphate + NADP+ <=> N-Acetyl-L-glutamate 5-phosphate + NADPH + H+ (R03443, EC 1.2.1.38). Catalysed by N-acetyl-gamma-glutamyl-phosphate reductase: A9P82_07450.
4) N-Acetyl-L-glutamate 5-semialdehyde => N-Acetylornithine. N-Acetylornithine + 2-Oxoglutarate <=> N-Acetyl-L-glutamate 5-semialdehyde + L-Glutamate (R02283, EC 2.6.1.11). Catalysed by acetylornithine/N-succinyldiaminopimelate aminotransferase: A9P82_07460.
5) N-Acetylornithine => L-Ornithine. N-Acetylornithine + H2O <=> Acetate + L-Ornithine (R00669, EC 3.5.1.16). Catalysed by acetylornithine deacetylase: A9P82_07490.

[Isoleucine biosynthesis, pyruvate => 2-oxobutanoate (module M00535, partly present)]
1) Pyruvate => (R)-2-Methylmalate. Reaction R07399.
2) (R)-2-Methylmalate => 2-Methylmaleate. (R)-2-Methylmalate <=> 2-Methylmaleate + H2O (R03896, EC 4.2.1.35). Catalysed by 3-isopropylmalate/(R)-2-methylmalate dehydratase large subunit: A9P82_04655; 3-isopropylmalate/(R)-2-methylmalate dehydratase small subunit: A9P82_04670.
3) 2-Methylmaleate => D-erythro-3-Methylmalate. 2-Methylmaleate + H2O <=> D-erythro-3-Methylmalate (R03898, EC 4.2.1.35). Catalysed by 3-isopropylmalate/(R)-2-methylmalate dehydratase large subunit: A9P82_04655; 3-isopropylmalate/(R)-2-methylmalate dehydratase small subunit: A9P82_04670.
4) D-erythro-3-Methylmalate => 2-Oxobutanoate. 2-Oxobutanoate + CO2 + NADH + H+ <=> D-erythro-3-Methylmalate + NAD+ (R00994, EC 1.1.1.85). Catalysed by 3-isopropylmalate dehydrogenase: A9P82_04685.

[Further reactions]
L-Aspartate => 4-Phospho-L-aspartate. ATP + L-Aspartate <=> ADP + 4-Phospho-L-aspartate (R00480, EC 2.7.2.4). Catalysed by aspartate kinase: A9P82_00315, A9P82_08140.
4-Phospho-L-aspartate => L-Aspartate 4-semialdehyde. L-Aspartate 4-semialdehyde + Orthophosphate + NADP+ <=> 4-Phospho-L-aspartate + NADPH + H+ (R02291, EC 1.2.1.11). Catalysed by aspartate-semialdehyde dehydrogenase: A9P82_03945.
Links 2-Oxoglutarate + L-Phenylalanine and L-Glutamate + Phenylpyruvate. L-Phenylalanine + 2-Oxoglutarate <=> Phenylpyruvate + L-Glutamate (R00694, EC 2.6.1.1). Catalysed by aspartate aminotransferase: A9P82_04465, A9P82_12615.
Links 2-Oxoglutarate + L-Tyrosine and L-Glutamate + 3-(4-Hydroxyphenyl)pyruvate. L-Tyrosine + 2-Oxoglutarate <=> 3-(4-Hydroxyphenyl)pyruvate + L-Glutamate (R00734, EC 2.6.1.1). Catalysed by aspartate aminotransferase: A9P82_04465, A9P82_12615.
2-Oxoglutarate => Succinyl-CoA. 2-Oxoglutarate + CoA + NAD+ <=> Succinyl-CoA + CO2 + NADH + H+ (R08549, EC 1.2.1.105). Catalysed by dihydrolipoyl dehydrogenase: A9P82_03070; 2-oxoglutarate dehydrogenase E2 component (dihydrolipoamide succinyltransferase): A9P82_05655.
2-Oxoadipate => Glutaryl-CoA. 2-Oxoadipate + CoA + NAD+ <=> Glutaryl-CoA + CO2 + NADH + H+ (R01933, EC 1.2.1.-). Catalysed by dihydrolipoyl dehydrogenase: A9P82_03070; 2-oxoglutarate dehydrogenase E2 component (dihydrolipoamide succinyltransferase): A9P82_05655.
Pyruvate => Acetyl-CoA. Pyruvate + CoA + NAD+ <=> Acetyl-CoA + CO2 + NADH + H+ (R00209, EC 1.2.1.104). Catalysed by pyruvate dehydrogenase E1 component subunit alpha: A9P82_03620; pyruvate dehydrogenase E1 component subunit beta: A9P82_07330; dihydrolipoyl dehydrogenase: A9P82_03070; pyruvate dehydrogenase E2 component (dihydrolipoyllysine-residue acetyltransferase): A9P82_06900.
3-Methyl-2-oxobutanoic acid => 2-Methylpropanoyl-CoA. 3-Methyl-2-oxobutanoic acid + CoA + NAD+ <=> 2-Methylpropanoyl-CoA + CO2 + NADH + H+ (R01210, EC 1.2.1.25). Catalysed by dihydrolipoyl dehydrogenase: A9P82_03070.
2-Oxobutanoate <=> (S)-2-Aminobutanoate. (S)-2-Aminobutanoate + 2-Oxoglutarate <=> 2-Oxobutanoate + L-Glutamate (R10991, EC 2.6.1.42). Catalysed by branched-chain amino acid aminotransferase: A9P82_06795.
(S)-3-Methyl-2-oxopentanoic acid => (S)-2-Methylbutanoyl-CoA. (S)-3-Methyl-2-oxopentanoic acid + CoA + NAD+ <=> (S)-2-Methylbutanoyl-CoA + CO2 + NADH + H+ (R03171, EC 1.2.1.25). Catalysed by dihydrolipoyl dehydrogenase: A9P82_03070.
Oxaloacetate <=> L-Aspartate. L-Aspartate + 2-Oxoglutarate <=> Oxaloacetate + L-Glutamate (R00355, EC 2.6.1.1). Catalysed by aspartate aminotransferase: A9P82_04465, A9P82_12615.
alpha-Isopropylmalate => (2R,3S)-3-Isopropylmalate. (2R,3S)-3-Isopropylmalate <=> alpha-Isopropylmalate (R10170, EC 4.2.1.33). Catalysed by 3-isopropylmalate/(R)-2-methylmalate dehydratase large subunit: A9P82_04655; 3-isopropylmalate/(R)-2-methylmalate dehydratase small subunit: A9P82_04670.
(2R,3S)-3-Isopropylmalate => 4-Methyl-2-oxopentanoate. (2R,3S)-3-Isopropylmalate + NAD+ <=> 4-Methyl-2-oxopentanoate + CO2 + NADH + H+ (R10052, EC 1.1.1.85). Catalysed by 3-isopropylmalate dehydrogenase: A9P82_04685.
4-Methyl-2-oxopentanoate <=> L-Leucine. L-Leucine + 2-Oxoglutarate <=> 4-Methyl-2-oxopentanoate + L-Glutamate (R01090, EC 2.6.1.42). Catalysed by branched-chain amino acid aminotransferase: A9P82_06795.
4-Methyl-2-oxopentanoate => 3-Methylbutanoyl-CoA. 4-Methyl-2-oxopentanoate + CoA + NAD+ <=> 3-Methylbutanoyl-CoA + CO2 + NADH + H+ (R01651, EC 1.2.1.25). Catalysed by dihydrolipoyl dehydrogenase: A9P82_03070.
2-(2'-Methylthio)ethylmalic acid <=> 3-(2'-Methylthio)ethylmalic acid (R08620, EC 4.2.1.170). Catalysed by 3-isopropylmalate/(R)-2-methylmalate dehydratase large subunit: A9P82_04655.
Links 2-Oxo-5-methylthiopentanoic acid and Homomethionine. 2-Oxo-5-methylthiopentanoic acid + L-Amino acid <=> Homomethionine + 2-Oxo acid (R08622, EC 2.6.1.-). Catalysed by branched-chain amino acid aminotransferase: A9P82_06795.
2-(3'-Methylthio)propylmalic acid <=> 3-(3'-Methylthio)propylmalic acid (R08624, EC 4.2.1.170). Catalysed by 3-isopropylmalate/(R)-2-methylmalate dehydratase large subunit: A9P82_04655.
Links 2-Oxo-6-methylthiohexanoic acid and Dihomomethionine. 2-Oxo-6-methylthiohexanoic acid + L-Amino acid <=> Dihomomethionine + 2-Oxo acid (R08626, EC 2.6.1.-). Catalysed by branched-chain amino acid aminotransferase: A9P82_06795.
2-(4'-Methylthio)butylmalic acid <=> 3-(4'-Methylthio)butylmalic acid (R08628, EC 4.2.1.170). Catalysed by 3-isopropylmalate/(R)-2-methylmalate dehydratase large subunit: A9P82_04655.
2-(5'-Methylthio)pentylmalic acid <=> 3-(5'-Methylthio)pentylmalic acid (R08634, EC 4.2.1.170). Catalysed by 3-isopropylmalate/(R)-2-methylmalate dehydratase large subunit: A9P82_04655.
2-(6'-Methylthio)hexylmalic acid <=> 3-(6'-Methylthio)hexylmalic acid (R08641, EC 4.2.1.170). Catalysed by 3-isopropylmalate/(R)-2-methylmalate dehydratase large subunit: A9P82_04655.
2-(7'-Methylthio)heptylmalic acid <=> 3-(7'-Methylthio)heptylmalic acid (R08645, EC 4.2.1.170). Catalysed by 3-isopropylmalate/(R)-2-methylmalate dehydratase large subunit: A9P82_04655.

[Modules complete in this genome]
Valine/isoleucine biosynthesis, pyruvate => valine / 2-oxobutanoate => isoleucine (M00019)
Citrate cycle, first carbon oxidation, oxaloacetate => 2-oxoglutarate (M00010)
Leucine biosynthesis, 2-oxoisovalerate => 2-oxoisocaproate (M00432)
Pyruvate oxidation, pyruvate => acetyl-CoA (M00307)
